Path2Models BMID000000140279: Reactions with no subsystem (part 1 of 8)
Organism: Mycobacterium bovis BCG str. Mexico
946 reactions and 635 genes.

- H2O + cystathionine <-> homocysteine zwitterion + NH4(+) + pyruvate in the intracellular. Cystathionine L-homocysteine-lyase (deaminating) (EC 4.4.1.8), encoded by BCGMEX_0077 or BCGMEX_2298.
- H(+) + 2 L-methionine zwitterion <-> S-methyl-L-methionine zwitterion + homocysteine zwitterion in the intracellular. MNXR2930_i (EC 2.1.1.10), encoded by MetaCyc_GJXR_2497_MONOMER.
- H(+) + NH4(+) <-> NH4(+) in the intracellular. MNXR24226_i, no gene assigned.
- H(+) + pyridoxal 5'-phosphate + 4 H2O + phosphate <-> NH4(+) + D-glyceraldehyde 3-phosphate + D-ribose 5-phosphate in the intracellular. pyridoxal 5'-phosphate synthase (glutamine hydrolyzing) (EC 4.3.3.6), encoded by MetaCyc_GJXR_2658_MONOMER.
- H(+) + pyridoxal 5'-phosphate + 3 H2O + L-glutamate + phosphate <-> L-glutamine zwitterion + D-glyceraldehyde 3-phosphate + D-ribose 5-phosphate in the intracellular. pyridoxal 5'-phosphate synthase (glutamine hydrolyzing) (EC 4.3.3.6), encoded by MetaCyc_GJXR_2658_MONOMER.
- L-glutamate + N-acetylglutaminylglutamine amide <-> L-glutamine zwitterion + N-acetylglutaminylglutamine in the intracellular. MNXR63001_i, encoded by MetaCyc_GJXR_2656_MONOMER.
- H(+) + CoA + H2O + N-acetylglutaminylglutamine <-> acetyl-CoA(4-) + 2 L-glutamine zwitterion in the intracellular. MNXR63000_i, no gene assigned.
- acetyl-CoA(4-) + Carboxybiotin-carboxyl-carrier protein <-> malonyl-CoA(5-) + Holo-[carboxylase] in the intracellular. Acetyl-CoA:carbon-dioxide ligase (ADP-forming) (EC 6.4.1.2), encoded by BCGMEX_0927c or BCGMEX_2513c or BCGMEX_3312.
- ATP + bicarbonate + Holo-[carboxylase] <-> Carboxybiotin-carboxyl-carrier protein + ADP + phosphate in the intracellular. biotin-carboxyl-carrier-protein:carbon-dioxide ligase (ADP-forming) (EC 6.3.4.14), encoded by BCGMEX_2513c or BCGMEX_3312 or BCGMEX_0927c.
- 5,6,7,8-tetrahydrosarcinapterin + acetyl-CoA(4-) <-> 5-methyltetrahydrosarcinapterin(4-) + CoA + carbon monoxide(1+) in the intracellular. Tetrahydrosarcinapterin + Acetyl-CoA <=> 5-Methyl-H4SPT + CoA + CO (EC 2.3.1.-), encoded by BCGMEX_0381c or BCGMEX_0382c or BCGMEX_0383c.
- CoA + pyruvate + NAD(+) <-> NADH(2-) + CO(2) + acetyl-CoA(4-) in the intracellular. pyruvate:NAD+ 2-oxidoreductase (CoA-acetylating) (EC 1.2.1.-, 1.2.1.51, 1.2.4.1, 1.8.1.4, 2.3.1.12), encoded by BCGMEX_0473 or BCGMEX_0819c or BCGMEX_0866 or BCGMEX_2246 or BCGMEX_2507c or BCGMEX_2508c or BCGMEX_2509c or BCGMEX_3365c or MetaCyc_GJXR_2273_MONOMER.
- H(+) + 2 CoA + CO(2) + salinosporamide A <-> chloroethylmalonyl-CoA + L-3-cyclohex-2'-enylalanine + acetyl-CoA(4-) in the intracellular. MNXR62457_i, encoded by MetaCyc_GJXR_2986_MONOMER.
- NADH(2-) + 4-chloro-crotonyl-CoA + CO(2) <-> chloroethylmalonyl-CoA + NAD(+) in the intracellular. MNXR21672_i (EC 1.1.1.-), no gene assigned.
- CoA + 2-oxoglutarate + NAD(+) <-> NADH(2-) + CO(2) + succinyl-CoA(5-) in the intracellular. 2-Oxoglutarate dehydrogenase complex (EC 1.2.1.52, 1.2.4.2, 1.8.1.4, 2.3.1.61), encoded by BCGMEX_0473 or BCGMEX_0819c or BCGMEX_2218 or BCGMEX_2464c or BCGMEX_2465c or BCGMEX_3365c.
- 2 H(+) + 2-oxoglutarate + Enzyme N6-(lipoyl)lysine <-> CO(2) + [Dihydrolipoyllysine-residue succinyltransferase] S-succinyldihydrolipoyllysine in the intracellular. 2-oxoglutarate:[dihydrolipoyllysine-residue succinyltransferase]-lipoyllysine 2-oxidoreductase (decarboxylating, acceptor-succinylating) (EC 1.2.4.2), encoded by BCGMEX_0473 or BCGMEX_0819c or BCGMEX_2218 or BCGMEX_2464c or BCGMEX_2465c or BCGMEX_3365c.
- NAD(+) + (2R,3S)-3-isopropylmalate(2-) <-> NADH(2-) + CO(2) + 4-methyl-2-oxopentanoate in the intracellular. RXN-13158.c (EC 1.1.1.85), encoded by BCGMEX_3012c or MetaCyc_GJXR_3052_MONOMER.
- H(+) + 4-methyl-2-oxopentanoate <-> CO(2) + 3-methylbutanal in the intracellular. MNXR22907_i (EC 4.1.1.1), encoded by MetaCyc_GJXR_889_MONOMER.
- H(+) + NADH(2-) + 3-methylbutanal <-> isoamylol + NAD(+) in the intracellular. 3-Methylbutanol:NAD(P) oxidoreductase (EC 1.1.1.1, 1.1.1.265), encoded by MetaCyc_GJXR_1576_MONOMER or MetaCyc_GJXR_1903_MONOMER.
- H(+) + NADH(2-) + 3,24-dioxocholest-4-en-26-oyl-CoA <-> NAD(+) + 24-hydroxy-3-oxocholest-4-en-26-oyl-CoA in the intracellular. MNXR22320_i (EC 1.1.1.35), encoded by MetaCyc_GJXR_483_MONOMER or MetaCyc_GJXR_1749_MONOMER.
- H2O + 3-oxocholest-4,24-dien-26-oyl-CoA <-> 24-hydroxy-3-oxocholest-4-en-26-oyl-CoA in the intracellular. MNXR22319_i (EC 4.2.1.-), no gene assigned.
- H(+) + NADH(2-) + 3-oxo-fatty acyl-CoA(4-) <-> a (3S)-3-hydroxyacyl-CoA + NAD(+) in the intracellular. MNXR61444_i (EC 1.1.1.211, 1.1.1.35), encoded by MetaCyc_GJXR_483_MONOMER or MetaCyc_GJXR_1749_MONOMER.
- a (3R)-3-hydroxyacyl-CoA <-> a (3S)-3-hydroxyacyl-CoA in the intracellular. MNXR20609_i (EC 5.1.2.3), encoded by MetaCyc_GJXR_483_MONOMER.
- H2O + a trans-2-enoyl-CoA <-> a (3S)-3-hydroxyacyl-CoA in the intracellular. MNXR20333_i (EC 4.2.1.17, 4.2.1.74), encoded by MetaCyc_GJXR_470_MONOMER or MetaCyc_GJXR_655_MONOMER or MetaCyc_GJXR_701_MONOMER or MetaCyc_GJXR_703_MONOMER or MetaCyc_GJXR_941_MONOMER or MetaCyc_GJXR_1011_MONOMER or MetaCyc_GJXR_1117_MONOMER or MetaCyc_GJXR_1118_MONOMER or MetaCyc_GJXR_1187_MONOMER or MetaCyc_GJXR_1192_MONOMER or MetaCyc_GJXR_1193_MONOMER or MetaCyc_GJXR_1527_MONOMER or MetaCyc_GJXR_1979_MONOMER or MetaCyc_GJXR_2527_MONOMER or MetaCyc_GJXR_2723_MONOMER or MetaCyc_GJXR_2882_MONOMER or MetaCyc_GJXR_3100_MONOMER or MetaCyc_GJXR_3486_MONOMER or MetaCyc_GJXR_3620_MONOMER or MetaCyc_GJXR_3655_MONOMER or MetaCyc_GJXR_3886_MONOMER.
- H(+) + NADH(2-) + 3,22-dioxochol-4-en-24-oyl-CoA <-> NAD(+) + 22-hydroxy-3-oxochol-4-en-24-oyl-CoA in the intracellular. MNXR22324_i (EC 1.1.1.35), encoded by MetaCyc_GJXR_483_MONOMER or MetaCyc_GJXR_1749_MONOMER.
- 3-oxochol-4,22-dien-24-oyl-CoA + H2O <-> 22-hydroxy-3-oxochol-4-en-24-oyl-CoA in the intracellular. MNXR22323_i (EC 4.2.1.-), no gene assigned.
- H(+) + NADH(2-) + 3-[(3aS,4S,5R,7aS)-5-hydroxy-7a-methyl-1-oxo-octahydro-1H-inden-4-yl]-3-oxopropanoyl-CoA <-> NAD(+) + 3-[(3aS,4S,5R,7aS)-5-hydroxy-7a-methyl-1-oxo-octahydro-1H-inden-4-yl]-3-hydroxypropanoyl-CoA in the intracellular. MNXR22345_i (EC 1.1.1.35), encoded by MetaCyc_GJXR_483_MONOMER or MetaCyc_GJXR_1749_MONOMER.
- H2O + (2E)-3-[(3aS,4S,5R,7aS)-5-hydroxy-7a-methyl-1-oxo-octahydro-1H-inden-4-yl]prop-2-enoyl-CoA <-> 3-[(3aS,4S,5R,7aS)-5-hydroxy-7a-methyl-1-oxo-octahydro-1H-inden-4-yl]-3-hydroxypropanoyl-CoA in the intracellular. MNXR22344_i (EC 4.2.1.-), no gene assigned.
- H(+) + NADH(2-) + 4-hydroxybenzoyl-acetyl-CoA <-> 3-(4-hydroxyphenyl)-3-hydroxy-propionyl-CoA + NAD(+) in the intracellular. MNXR21331_i (EC 1.1.1.35), encoded by MetaCyc_GJXR_483_MONOMER or MetaCyc_GJXR_1749_MONOMER.
- H2O + 4-coumaroyl-CoA <-> 3-(4-hydroxyphenyl)-3-hydroxy-propionyl-CoA in the intracellular. MNXR21330_i (EC 4.2.1.17), encoded by MetaCyc_GJXR_470_MONOMER or MetaCyc_GJXR_655_MONOMER or MetaCyc_GJXR_701_MONOMER or MetaCyc_GJXR_703_MONOMER or MetaCyc_GJXR_941_MONOMER or MetaCyc_GJXR_1011_MONOMER or MetaCyc_GJXR_1117_MONOMER or MetaCyc_GJXR_1118_MONOMER or MetaCyc_GJXR_1187_MONOMER or MetaCyc_GJXR_1192_MONOMER or MetaCyc_GJXR_1193_MONOMER or MetaCyc_GJXR_1527_MONOMER or MetaCyc_GJXR_1979_MONOMER or MetaCyc_GJXR_2527_MONOMER or MetaCyc_GJXR_2723_MONOMER or MetaCyc_GJXR_2882_MONOMER or MetaCyc_GJXR_3100_MONOMER or MetaCyc_GJXR_3486_MONOMER or MetaCyc_GJXR_3620_MONOMER or MetaCyc_GJXR_3655_MONOMER or MetaCyc_GJXR_3886_MONOMER.
- H(+) + NADH(2-) + 3-oxohexanoyl-CoA <-> (S)-3-hydroxyhexanoyl-CoA + NAD(+) in the intracellular. MNXR62629_i (EC 1.1.1.35), no gene assigned.
- H(+) + NADH(2-) + 5-chloro-5-deoxy-D-ribono-γ-lactone <-> 5-chloro-5-deoxy-D-ribose + NAD(+) in the intracellular. MNXR21665_i, encoded by MetaCyc_GJXR_1406_MONOMER.
- 5-chloro-5-deoxy-D-ribose + phosphate <-> 5-chloro-5-deoxyribose 1-phosphate + H2O in the intracellular. MNXR21668_i (EC 3.1.3.-), no gene assigned.
- 5'-chloro-5'-deoxyadenosine + phosphate <-> 5-chloro-5-deoxyribose 1-phosphate + adenine in the intracellular. MNXR21667_i (EC 2.4.2.1), encoded by MetaCyc_GJXR_3412_MONOMER.
- H2O + adenosine <-> adenine + aldehydo-D-ribose in the intracellular. MNXR20082_i (EC 3.2.2.7), encoded by MetaCyc_GJXR_3503_MONOMER.
- H(+) + ADP + D-ribose 5-phosphate <-> aldehydo-D-ribose + ATP in the intracellular. MNXR62118_i (EC 2.7.1.15), encoded by MetaCyc_GJXR_2474_MONOMER.
- H2O + guanosine <-> aldehydo-D-ribose + guanine in the intracellular. MNXR24172_i (EC 3.2.2.1), no gene assigned.
- beta-D-ribose <-> aldehydo-D-ribose in the intracellular. MNXR24255_i, no gene assigned.
- H2O + uridine <-> uracil + aldehydo-D-ribose in the intracellular. MNXR6175_i (EC 3.2.2.3), encoded by MetaCyc_GJXR_3503_MONOMER.
- H2O + cytidine <-> aldehydo-D-ribose + cytosine in the intracellular. MNXR5507_i (EC 3.2.2.-), no gene assigned.
- uracil + an AP(apurinic or apyrimidinic) site created by glycosylic bond cleavage <-> a DNA with uracil in the intracellular. MNXR24137_i (EC 3.2.2.27), encoded by MetaCyc_GJXR_3031_MONOMER.
- 5'-deoxy-5'-fluoroadenosine + phosphate <-> 5-fluoro-5-deoxy-D-ribose-1-phosphate + adenine in the intracellular. MNXR21687_i (EC 2.4.2.1), encoded by MetaCyc_GJXR_3412_MONOMER.
- 5-fluoro-5-deoxy-D-ribose-1-phosphate <-> 5-fluoro-5-deoxy-d-ribulose-1-phosphate in the intracellular. MNXR21688_i (EC 5.3.1.-), no gene assigned.
- fluoroacetaldehyde + glycerone phosphate <-> 5-fluoro-5-deoxy-d-ribulose-1-phosphate in the intracellular. MNXR21689_i, no gene assigned.
- H(+) + NADH(2-) + 3-oxodecanoyl-CoA <-> (S)-3-hydroxydecanoyl-CoA + NAD(+) in the intracellular. MNXR62610_i (EC 1.1.1.35), no gene assigned.
- H(+) + NADH(2-) + acetoacetyl-CoA <-> (S)-3-hydroxybutanoyl-CoA(4-) + NAD(+) in the intracellular. MNXR62429_i (EC 1.1.1.35), no gene assigned.
- H(+) + NADPH + acetoacetyl-CoA <-> (S)-3-hydroxybutanoyl-CoA(4-) + NADP(+) in the intracellular. MNXR61626_i (EC 1.1.1.157), encoded by MetaCyc_GJXR_483_MONOMER or MetaCyc_GJXR_1749_MONOMER.
- (S)-2,3,4,5-tetrahydrodipicolinate(2-) + NADP(+) + H2O <-> (4S)-4-hydroxy-2,3,4,5-tetrahydro-(2S)-dipicolinate + NADPH + H(+) in the intracellular. RXN-14014, encoded by MetaCyc_GJXR_2821_MONOMER.
- H2O + N-phenylhydroxylamine + 2 NADP(+) <-> 2 H(+) + nitrobenzene + 2 NADPH in the intracellular. MNXR23469_i, no gene assigned.
- H(+) + 2 oxidized adrenodoxin + NADPH <-> NADP(+) + 2 reduced adrenal ferredoxin in the intracellular. adrenodoxin:NADP+ oxidoreductase (EC 1.18.1.-, 1.18.1.2, 1.18.1.6), encoded by MetaCyc_GJXR_922_MONOMER.
- H(+) + NADPH + acetoacetyl-CoA <-> (R)-3-hydroxybutanoyl-CoA(4-) + NADP(+) in the intracellular. MNXR63284_i (EC 1.1.1.36), encoded by MetaCyc_GJXR_483_MONOMER or MetaCyc_GJXR_1749_MONOMER.
- H(+) + (S)-2-hydroxy-2-ethyl-3-oxobutanoate + NADPH <-> (2R,3R)-2,3-dihydroxy-3-methylpentanoate + NADP(+) in the intracellular. MNXR3146_i (EC 1.1.1.86), encoded by MetaCyc_GJXR_3059_MONOMER.
- 4 H(+) + 4-coumaroyl-CoA + NADPH + 3 malonyl-CoA <-> 4 CoA + 3 CO(2) + isoliquiritigenin + H2O + NADP(+) in the intracellular. MNXR63205_i (EC 2.3.1.170), encoded by MetaCyc_GJXR_1694_MONOMER or MetaCyc_GJXR_1699_MONOMER.
- a 3-oxo-C87-trans-keto-mycolate-[pks13-c-ppb] + CO(2) <-> a trans-keto-meroacyl-[pks13-ks] + a 2-carboxyl-cerotoyl-[pks13-c-ppb] in the intracellular. MNXR24590_i (EC 2.1.1.-), no gene assigned.
- a trans-keto-meroacyl-[pks13-n-ppb] <-> a trans-keto-meroacyl-[pks13-ks] in the intracellular. MNXR24581_i (EC 2.1.1.-), no gene assigned.
- a 3-oxo-C86-cis-keto-mycolate-[pks13-c-ppb] + CO(2) <-> a cis-keto-meroacyl-[pks13-ks] + a 2-carboxyl-cerotoyl-[pks13-c-ppb] in the intracellular. MNXR24589_i (EC 2.1.1.-), no gene assigned.
- a cis-keto-meroacyl-[pks13-n-ppb] <-> a cis-keto-meroacyl-[pks13-ks] in the intracellular. MNXR24580_i (EC 2.1.1.-), no gene assigned.
- a 3-oxo-C86-trans-methoxy-mycolate-[pks13-c-ppb] + CO(2) <-> a trans-methoxy-meroacyl-[pks13-ks] + a 2-carboxyl-cerotoyl-[pks13-c-ppb] in the intracellular. MNXR24587_i (EC 2.1.1.-), no gene assigned.
- a trans-methoxy-meroacyl-[pks13-n-ppb] <-> a trans-methoxy-meroacyl-[pks13-ks] in the intracellular. MNXR24579_i (EC 2.1.1.-), no gene assigned.
- a 3-oxo-C85-cis-methoxy-mycolate-[pks13-c-ppb] + CO(2) <-> a cis-methoxy-meroacyl-[pks13-ks] + a 2-carboxyl-cerotoyl-[pks13-c-ppb] in the intracellular. MNXR24586_i (EC 2.1.1.-), no gene assigned.
- a cis-methoxy-meroacyl-[pks13-n-ppb] <-> a cis-methoxy-meroacyl-[pks13-ks] in the intracellular. MNXR24565_i (EC 2.1.1.-), no gene assigned.
- a 3-oxo-C78-α-mycolate-[pks13-c-ppb] + CO(2) <-> an α-meroacyl-[pks13-ks] + a 2-carboxyl-cerotoyl-[pks13-c-ppb] in the intracellular. MNXR24585_i (EC 2.1.1.-), no gene assigned.
- an α-meroacyl-[pks13-n-ppb] <-> an α-meroacyl-[pks13-ks] in the intracellular. MNXR24551_i (EC 2.1.1.-), no gene assigned.
- a cis-keto-meroacyl-AMP + 2-carboxyl-cerotoyl-CoA <-> a cis-keto-meroacyl-[pks13-n-ppb] + CoA + AMP + a 2-carboxyl-cerotoyl-[pks13-c-ppb] in the intracellular. MNXR24486_i (EC 2.1.1.-), no gene assigned.
- CoA + a trans-methoxy-meroacyl-[pks13-n-ppb] + AMP + a 2-carboxyl-cerotoyl-[pks13-c-ppb] <-> a trans-methoxy-meroacyl-AMP + 2-carboxyl-cerotoyl-CoA in the intracellular. MNXR24485_i (EC 2.1.1.-), no gene assigned.
- a trans-methoxy-meroacyl-AMP + ADP + phosphate + holo-[acyl-carrier protein] <-> a trans-methoxy-C60-meroacyl-[acp] + ATP in the intracellular. MNXR38026_i (EC 6.2.1.-), no gene assigned.
- a trans-methoxy-C60-meroacyl-[acp] <-> a trans-delta18-37-hydroxy-38-methyl-C58:1-[acp] in the intracellular. MNXR24497_i (EC 2.1.1.-), no gene assigned.
- a cis-delta19-37-hydroxy-38-methyl-C57:1-[acp] <-> a trans-delta18-37-hydroxy-38-methyl-C58:1-[acp] in the intracellular. MNXR24495_i (EC 2.1.1.-), no gene assigned.
- CoA + a trans-keto-meroacyl-[pks13-n-ppb] + AMP + a 2-carboxyl-cerotoyl-[pks13-c-ppb] <-> a trans-keto-meroacyl-AMP + 2-carboxyl-cerotoyl-CoA in the intracellular. MNXR24487_i (EC 2.1.1.-), no gene assigned.
- a trans-keto-meroacyl-AMP + ADP + phosphate + holo-[acyl-carrier protein] <-> a trans-keto-C61-meroacyl-[acp] + ATP in the intracellular. MNXR38028_i (EC 6.2.1.-), no gene assigned.
- a trans-keto-C61-meroacyl-[acp] <-> a trans-delta20-39-hydroxy-40-methyl-C60:1-[acp] in the intracellular. MNXR24509_i (EC 2.1.1.-), no gene assigned.
- a cis-delta21-39-hydroxy-40-methyl-C59:1-[acp] <-> a trans-delta20-39-hydroxy-40-methyl-C60:1-[acp] in the intracellular. MNXR24508_i (EC 2.1.1.-), no gene assigned.
- a cis-methoxy-meroacyl-AMP + 2-carboxyl-cerotoyl-CoA <-> a cis-methoxy-meroacyl-[pks13-n-ppb] + CoA + AMP + a 2-carboxyl-cerotoyl-[pks13-c-ppb] in the intracellular. MNXR24596_i (EC 2.1.1.-), no gene assigned.
- an α-meroacyl-AMP + 2-carboxyl-cerotoyl-CoA <-> an α-meroacyl-[pks13-n-ppb] + CoA + AMP + a 2-carboxyl-cerotoyl-[pks13-c-ppb] in the intracellular. MNXR24451_i (EC 2.1.1.-), no gene assigned.
- H(+) + 2-carboxyl-cerotoyl-CoA <-> hexacosanoyl-CoA + CO(2) in the intracellular. MNXR64061_i (EC 6.4.1.3), encoded by MetaCyc_GJXR_1013_MONOMER or MetaCyc_GJXR_1014_MONOMER or MetaCyc_GJXR_2279_MONOMER or MetaCyc_GJXR_2545_MONOMER or MetaCyc_GJXR_2546_MONOMER or MetaCyc_GJXR_3350_MONOMER or MetaCyc_GJXR_3355_MONOMER or MetaCyc_GJXR_3912_MONOMER.
- hexacosanoyl-CoA + holo-[acyl-carrier protein] <-> a cerotoyl-[acp] + CoA in the intracellular. MNXR64068_i (EC 2.3.1.-), no gene assigned.
- NADH(2-) + a trans-hexacos-2-enoyl-[acp] <-> a cerotoyl-[acp] + NAD(+) in the intracellular. MNXR20823_i (EC 2.3.1.-), no gene assigned.
- H(+) + NADH(2-) + a trans-delta2-cis,cis-delta21,39-C58:3-[acp] <-> a cis,cis-delta21,39-C58:2-[acp] + NAD(+) in the intracellular. MNXR64077_i (EC 1.3.1.-), no gene assigned.
- a cis-delta21-39-hydroxy-40-methyl-C59:1-[acp] <-> a cis,cis-delta21,39-C58:2-[acp] in the intracellular. MNXR24504_i (EC 2.1.1.-), no gene assigned.
- H(+) + NADH(2-) + a trans-delta2-cis,cis-delta19,37-C56:3-[acp] <-> NAD(+) + a cis,cis-delta19-37-C56:2-[acp] in the intracellular. MNXR64064_i (EC 1.3.1.-), no gene assigned.
- a cis-delta19-37-hydroxy-38-methyl-C57:1-[acp] <-> a cis,cis-delta19-37-C56:2-[acp] in the intracellular. MNXR24468_i (EC 2.1.1.-), no gene assigned.
- a malonyl-[acp] + a cis,cis-delta19-37-C56:2-[acp] <-> a cis,cis-delta21,39-3-oxo-C58:2-[acp] + CO(2) + holo-[acyl-carrier protein] in the intracellular. MNXR64071_i (EC 2.3.1.179), no gene assigned.
- H(+) + a cis,cis-delta21,39-3-oxo-C58:2-[acp] + NADPH <-> a cis,cis-delta21,39-3-hydroxyC58:2-[acp] + NADP(+) in the intracellular. MNXR64074_i (EC 1.1.1.100), encoded by MetaCyc_GJXR_252_MONOMER or MetaCyc_GJXR_1406_MONOMER or MetaCyc_GJXR_1539_MONOMER.
- a cis,cis-delta21,39-3-hydroxyC58:2-[acp] <-> a trans-delta2-cis,cis-delta21,39-C58:3-[acp] + H2O in the intracellular. MNXR24560_i, no gene assigned.
- H(+) + plastoquinone-9 + NADPH <-> plastoquinol-9 + NADP(+) in the intracellular. MNXR62581_i (EC 1.6.5.2), encoded by MetaCyc_GJXR_1509_MONOMER or MetaCyc_GJXR_3203_MONOMER.
- a 3-oxo-lignoceroyl-[acp] + NADPH <-> a (R)-3-hydroxylignoceroyl-[acp] + NADP(+) in the intracellular. MNXR24542_i (EC 2.3.1.-), no gene assigned.
- a (R)-3-hydroxylignoceroyl-[acp] <-> a trans-tetracos-2-enoyl-[acp] + H2O in the intracellular. MNXR24544_i (EC 2.3.1.-), no gene assigned.
- NADH(2-) + a trans-tetracos-2-enoyl-[acp] <-> a lignoceroyl-[acp] + NAD(+) in the intracellular. MNXR24545_i (EC 2.3.1.-), no gene assigned.
- a 3-oxo-cerotoyl-[acp] + CoA + CO(2) <-> a lignoceroyl-[acp] + malonyl-CoA in the intracellular. MNXR62140_i (EC 2.3.1.-), no gene assigned.
- 3 H(+) + p-dihydrocoumaroyl-CoA + 3 malonyl-CoA <-> 4 CoA + 3 CO(2) + phloretin in the intracellular. MNXR62387_i (EC 2.3.1.-), encoded by MetaCyc_GJXR_1694_MONOMER or MetaCyc_GJXR_1699_MONOMER.
- H(+) + dehydroprephenate <-> CO(2) + H2O + 3-(cyclohexa-1,3-dien-1-yl)-2-oxopropanoate in the intracellular. MNXR21674_i, no gene assigned.
- AH2 + 3-(cyclohexa-1,3-dien-1-yl)-2-oxopropanoate <-> an oxidized electron acceptor + 3-[(1S)-cyclohex-3-en-1-yl)]-2-oxopropanoate in the intracellular. MNXR62455_i, no gene assigned.
- AH2 + fumarate(2-) <-> succinate(2-) + an oxidized electron acceptor in the intracellular. succinate:acceptor oxidoreductase (EC 1.3.99.1), encoded by BCGMEX_0254c or BCGMEX_0255c or BCGMEX_1576 or BCGMEX_1578 or BCGMEX_3380 or BCGMEX_3381 or BCGMEX_3382 or BCGMEX_3383 or MetaCyc_GJXR_1600_MONOMER or MetaCyc_GJXR_3424_MONOMER.
- AH2 + prephenate <-> dehydroprephenate + an oxidized electron acceptor in the intracellular. MNXR62454_i, no gene assigned.
- H2O + carbon monoxide + an oxidized electron acceptor <-> CO(2) + AH2 in the intracellular. MNXR58298_i (EC 1.2.99.2), encoded by MetaCyc_GJXR_385_MONOMER or MetaCyc_GJXR_386_MONOMER.
- H(+) + NADH(2-) + an oxidized electron acceptor <-> AH2 + NAD(+) in the intracellular. NADH:acceptor oxidoreductase (EC 1.6.99.3, 1.6.99.5), encoded by MetaCyc_GJXR_3207_MONOMER or MetaCyc_GJXR_3208_MONOMER or MetaCyc_GJXR_3209_MONOMER or MetaCyc_GJXR_3210_MONOMER or MetaCyc_GJXR_3211_MONOMER or MetaCyc_GJXR_3212_MONOMER or MetaCyc_GJXR_3213_MONOMER or MetaCyc_GJXR_3215_MONOMER or MetaCyc_GJXR_3217_MONOMER or MetaCyc_GJXR_3218_MONOMER or MetaCyc_GJXR_3219_MONOMER or MetaCyc_GJXR_3220_MONOMER or MetaCyc_GJXR_1895_MONOMER or MetaCyc_GJXR_3216_MONOMER.
- 3-oxo-23,24-bisnorchol-4-en-22-oyl-CoA + an oxidized electron acceptor <-> 3-oxo-23,24-bisnorchol-4,17(20)-dien-22-oyl-CoA + AH2 in the intracellular. MNXR62678_i (EC 1.3.99.-), encoded by MetaCyc_GJXR_3649_MONOMER.
- 3-oxo-23,24-bisnorchol-4,17(20)-dien-22-oyl-CoA + H2O <-> 3-oxo-23,24-bisnorchol-4-en-17-ol-22-oyl-CoA in the intracellular. MNXR22339_i (EC 4.2.1.-), encoded by MetaCyc_GJXR_3647_MONOMER.
- androstenedione + propanoyl-CoA <-> 3-oxo-23,24-bisnorchol-4-en-17-ol-22-oyl-CoA in the intracellular. MNXR62679_i (EC 2.3.1.-), encoded by MetaCyc_GJXR_3645_MONOMER.
- 3-oxochol-4-en-24-oyl-CoA + an oxidized electron acceptor <-> 3-oxochol-4,22-dien-24-oyl-CoA + AH2 in the intracellular. MNXR62673_i (EC 1.3.99.-), no gene assigned.
- AH2 + 3-oxocholest-4,24-dien-26-oyl-CoA <-> 3-oxocholest-4-en-26-oyl-CoA + an oxidized electron acceptor in the intracellular. MNXR62671_i (EC 1.3.99.-), no gene assigned.
- 2 H(+) + 3-oxocholest-4-en-26-oate + CoA + ATP <-> diphosphate(3-) + AMP + 3-oxocholest-4-en-26-oyl-CoA in the intracellular. MNXR62670_i (EC 6.2.1.3), encoded by MetaCyc_GJXR_39_MONOMER or MetaCyc_GJXR_106_MONOMER or MetaCyc_GJXR_126_MONOMER or MetaCyc_GJXR_175_MONOMER or MetaCyc_GJXR_223_MONOMER or MetaCyc_GJXR_280_MONOMER or MetaCyc_GJXR_417_MONOMER or MetaCyc_GJXR_571_MONOMER or MetaCyc_GJXR_888_MONOMER or MetaCyc_GJXR_1105_MONOMER or MetaCyc_GJXR_1236_MONOMER or MetaCyc_GJXR_1242_MONOMER or MetaCyc_GJXR_1255_MONOMER or MetaCyc_GJXR_1400_MONOMER or MetaCyc_GJXR_1482_MONOMER or MetaCyc_GJXR_1567_MONOMER or MetaCyc_GJXR_1575_MONOMER or MetaCyc_GJXR_1596_MONOMER or MetaCyc_GJXR_1716_MONOMER or MetaCyc_GJXR_1785_MONOMER or MetaCyc_GJXR_1969_MONOMER or MetaCyc_GJXR_2215_MONOMER or MetaCyc_GJXR_2549_MONOMER or MetaCyc_GJXR_2640_MONOMER or MetaCyc_GJXR_2985_MONOMER or MetaCyc_GJXR_2996_MONOMER or MetaCyc_GJXR_3002_MONOMER or MetaCyc_GJXR_3004_MONOMER or MetaCyc_GJXR_3152_MONOMER or MetaCyc_GJXR_3617_MONOMER or MetaCyc_GJXR_3619_MONOMER or MetaCyc_GJXR_3666_MONOMER or MetaCyc_GJXR_3914_MONOMER.
- 2-Amino-4-hydroxy-6-hydroxymethyl-7,8-dihydropteridine diphosphate + 4-(β-D-ribofuranosyl)aminobenzene-5'-phosphate <-> 2 H(+) + diphosphate(3-) + 7,8-H2pterin-6-yl-methyl-4-(β-D-ribofuranosyl)aminobenzene 5'-phosphate in the intracellular. MNXR55232_i, encoded by MetaCyc_GJXR_1256_MONOMER or MetaCyc_GJXR_3713_MONOMER.
- Dimethylallyl diphosphate + polynucleotide <-> diphosphate(3-) + a tRNA containing N6-dimethylallyladenosine in the intracellular. MNXR63935_i (EC 2.5.1.75), encoded by MetaCyc_GJXR_2771_MONOMER.
- H(+) + MoO2-molybdopterin cofactor + GTP <-> diphosphate(3-) + Mo(VI)-molybdopterin guanine dinucleotide in the intracellular. MNXR63860_i (EC 2.7.7.77), encoded by MetaCyc_GJXR_2492_MONOMER.
- H(+) + canavaninosuccinate + diphosphate(3-) + AMP <-> O-ureidohomoserine + ATP + L-aspartate(1-) in the intracellular. MNXR20784_i (EC 6.3.4.5), encoded by MetaCyc_GJXR_1692_MONOMER.
- carbamoyl phosphate(2-) + L-canaline <-> O-ureidohomoserine + phosphate in the intracellular. MNXR23556_i (EC 2.1.3.-), encoded by MetaCyc_GJXR_1690_MONOMER.
- an L-amino acid + L-aspartate(1-) <-> a dipetide with aspartate at N-terminal + H2O in the intracellular. MNXR36924_i (EC 3.4.13.21), encoded by MetaCyc_GJXR_1251_MONOMER.
- H(+) + succinate(2-) + Iminoaspartate <-> L-aspartate(1-) + fumarate(2-) in the intracellular. MNXR55084_i (EC 1.4.3.-, 1.4.3.16), encoded by MetaCyc_GJXR_1627_MONOMER.
- L-canavanine + fumarate(2-) <-> canavaninosuccinate in the intracellular. MNXR22505_i (EC 4.3.2.1), encoded by MetaCyc_GJXR_1693_MONOMER.
- succinate(2-) + a menaquinone <-> a menaquinol + fumarate(2-) in the intracellular. MNXR52112_i (EC 1.3.5.4), encoded by MetaCyc_GJXR_257_MONOMER or MetaCyc_GJXR_1598_MONOMER or MetaCyc_GJXR_1600_MONOMER.
- protoporphyrinogen(2-) + 3 a menaquinone <-> 3 a menaquinol + Protoporphyrin in the intracellular. MNXR63934_i (EC 1.3.5.3), no gene assigned.
- 2 H(+) + H2 + a menaquinone <-> 2 H(+) + a menaquinol in the intracellular. MNXR63898_i (EC 1.12.99.6), encoded by MetaCyc_GJXR_92_MONOMER or MetaCyc_GJXR_93_MONOMER.
- a menaquinol + oxaloacetate <-> a menaquinone + (S)-malate in the intracellular. MNXR52452_i (EC 1.1.5.4), encoded by MetaCyc_GJXR_2904_MONOMER.
- H2O + trimethylamine + a menaquinone <-> H(+) + a menaquinol + trimethylamine N-oxide in the intracellular. MNXR52433_i (EC 1.7.2.3), encoded by MetaCyc_GJXR_1497_MONOMER.
- 2 H(+) + nitrite + H2O + a menaquinone <-> 2 H(+) + nitrate + a menaquinol in the intracellular. MNXR52426_i (EC 1.7.5.1), encoded by MetaCyc_GJXR_1212_MONOMER or MetaCyc_GJXR_1213_MONOMER or MetaCyc_GJXR_1214_MONOMER or MetaCyc_GJXR_1215_MONOMER or MetaCyc_GJXR_1771_MONOMER.
- nitrite + ferricytochrome <-> nitrate + ferrocytochrome in the intracellular. MNXR62049_i (EC 1.9.6.1), encoded by MetaCyc_GJXR_1212_MONOMER or MetaCyc_GJXR_1213_MONOMER or MetaCyc_GJXR_1214_MONOMER or MetaCyc_GJXR_1215_MONOMER or MetaCyc_GJXR_1771_MONOMER.
- nitrite + H2O + L-glutamine residue <-> an ubiquinol + nitrate in the intracellular. MNXR63940_i (EC 1.7.99.4), encoded by MetaCyc_GJXR_1212_MONOMER or MetaCyc_GJXR_1213_MONOMER or MetaCyc_GJXR_1214_MONOMER or MetaCyc_GJXR_1215_MONOMER or MetaCyc_GJXR_1771_MONOMER.
- H(+) + NADH(2-) + L-glutamine residue <-> an ubiquinol + NAD(+) in the intracellular. MNXR63912_i (EC 1.6.5.3, 1.6.5.9), encoded by MetaCyc_GJXR_1895_MONOMER or MetaCyc_GJXR_3216_MONOMER.
- 5 H(+) + NADH(2-) + L-glutamine residue <-> 4 H(+) + an ubiquinol + NAD(+) in the intracellular. MNXR62045_i (EC 1.6.5.3), encoded by MetaCyc_GJXR_1895_MONOMER or MetaCyc_GJXR_3214_MONOMER or MetaCyc_GJXR_3216_MONOMER.
- 4 H(+) + 2 H2O + 2 L-glutamine residue <-> 4 H(+) + 2 an ubiquinol + dioxygen in the intracellular. MNXR63906_i (EC 1.10.3.-), encoded by MetaCyc_GJXR_1654_MONOMER or MetaCyc_GJXR_1655_MONOMER.
- 5 H(+) + 2 H2O + 2 L-glutamine residue <-> 5 H(+) + 2 an ubiquinol + dioxygen in the intracellular. MNXR62587_i (EC 1.10.3.10, 1.10.3.11), encoded by MetaCyc_GJXR_1654_MONOMER or MetaCyc_GJXR_1655_MONOMER.
- H(+) + an ubiquinol + (S)-1-pyrroline-5-carboxylate <-> L-proline + L-glutamine residue in the intracellular. MNXR63984_i, encoded by MetaCyc_GJXR_1239_MONOMER.
- H2O + pyruvate + L-glutamine residue <-> CO(2) + an ubiquinol + acetate in the intracellular. MNXR62394_i (EC 1.2.5.1), encoded by MetaCyc_GJXR_2273_MONOMER.
- 2 a reduced c-type cytochrome + L-glutamine residue <-> an ubiquinol + 2 ferricytochrome c in the intracellular. MNXR61449_i (EC 1.10.2.2), encoded by MetaCyc_GJXR_2222_MONOMER or MetaCyc_GJXR_2223_MONOMER or MetaCyc_GJXR_2224_MONOMER.
- (S)-dihydroorotate + L-glutamine residue <-> an ubiquinol + orotate in the intracellular. MNXR63948_i (EC 1.3.5.2, 1.3.99.11), encoded by MetaCyc_GJXR_2166_MONOMER.
- succinate(2-) + L-glutamine residue <-> an ubiquinol + fumarate(2-) in the intracellular. MNXR64189_i (EC 1.3.5.1), encoded by MetaCyc_GJXR_258_MONOMER or MetaCyc_GJXR_259_MONOMER or MetaCyc_GJXR_3423_MONOMER or MetaCyc_GJXR_3424_MONOMER or MetaCyc_GJXR_3425_MONOMER or MetaCyc_GJXR_3426_MONOMER.
- ethanol + L-glutamine residue <-> an ubiquinol + acetaldehyde in the intracellular. MNXR62271_i (EC 1.1.5.5), encoded by MetaCyc_GJXR_1576_MONOMER or MetaCyc_GJXR_1903_MONOMER.
- L-glutamine residue + sn-glycerol 3-phosphate(2-) <-> an ubiquinol + glycerone phosphate in the intracellular. MNXR63900_i (EC 1.1.5.3), encoded by MetaCyc_GJXR_584_MONOMER or MetaCyc_GJXR_2282_MONOMER or MetaCyc_GJXR_3372_MONOMER or MetaCyc_GJXR_3407_MONOMER.
- Ubiquinone-8 + sn-glycerol 3-phosphate(2-) <-> ubiquinol-8 + glycerone phosphate in the intracellular. MNXR55516_i (EC 1.1.5.3, 1.1.99.5), encoded by MetaCyc_GJXR_584_MONOMER or MetaCyc_GJXR_2282_MONOMER or MetaCyc_GJXR_3372_MONOMER or MetaCyc_GJXR_3407_MONOMER.
- glycerone phosphate + an electron-transfer-related quinol <-> an electron-transfer-related quinone + sn-glycerol 3-phosphate(2-) in the intracellular. MNXR49865_i (EC 1.1.5.3), encoded by MetaCyc_GJXR_584_MONOMER or MetaCyc_GJXR_2282_MONOMER or MetaCyc_GJXR_3372_MONOMER or MetaCyc_GJXR_3407_MONOMER.
- hexadecanedioyl-CoA: C37H60N7O19P3S + sn-glycerol 3-phosphate(2-) <-> CoA + 1-C16:0-DCA-2-LPA: C19H35O9P in the intracellular. RXN-13805, encoded by MetaCyc_GJXR_1597_MONOMER or MetaCyc_GJXR_2522_MONOMER.
- sn-glycerol 3-phosphate(2-) + acyl-[acyl-carrier protein] <-> 1-acyl-sn-glycerol 3-phosphate + holo-[acyl-carrier protein] in the intracellular. acyl-ACP:sn-glycerol-3-phosphate 1-O-acyltransferase (EC 2.3.1.15), encoded by MetaCyc_GJXR_1597_MONOMER or MetaCyc_GJXR_2522_MONOMER.
- a 1,2-diacylglycerol-3-phosphate + holo-[acyl-carrier protein] <-> 1-acyl-sn-glycerol 3-phosphate + acyl-[acyl-carrier protein] in the intracellular. acyl-ACP:1-acyl-sn-glycerol-3-phosphate 2-O-acyltransferase (EC 2.3.1.51), encoded by MetaCyc_GJXR_2209_MONOMER.
- a 1,2-diacylglycerol-3-phosphate + holo-[acyl-carrier protein] <-> 1-acyl-sn-glycerol 3-phosphate + a 2,3,4-saturated fatty acyl-[acp] in the intracellular. MNXR63931_i (EC 2.3.1.51), no gene assigned.
- H(+) + NADH(2-) + a trans-2-enoyl-[acyl-carrier protein] <-> a 2,3,4-saturated fatty acyl-[acp] + NAD(+) in the intracellular. MNXR20330_i (EC 1.3.1.9), no gene assigned.
- CO(2) + a 3-oxoacyl-[acp] + holo-[acyl-carrier protein] <-> a 2,3,4-saturated fatty acyl-[acp] + a malonyl-[acp] in the intracellular. MNXR36837_i (EC 2.3.1.41), encoded by MetaCyc_GJXR_552_MONOMER or MetaCyc_GJXR_2277_MONOMER or MetaCyc_GJXR_2278_MONOMER or MetaCyc_GJXR_2571_MONOMER.
- H(+) + a trans-2-enoyl-[acyl-carrier protein] + NADPH <-> NADP(+) + a 2,3,4-saturated fatty acyl-[acp] in the intracellular. MNXR20331_i (EC 1.3.1.10), encoded by MetaCyc_GJXR_2571_MONOMER.
- 3 H(+) + methyl-1,4-benzoquinone + NADPH <-> methyl-1,4-benzoquinol + NADP(+) in the intracellular. MNXR24265_i (EC 1.6.5.-), encoded by MetaCyc_GJXR_3203_MONOMER.
- a 3-oxo-arachidoyl-[acp] + NADPH <-> a (R)-3-hydroxyarachidoyl-[acp] + NADP(+) in the intracellular. MNXR24501_i (EC 2.3.1.-), no gene assigned.
- a (R)-3-hydroxyarachidoyl-[acp] <-> a trans-eicos-2-enoyl-[acp] + H2O in the intracellular. MNXR24494_i (EC 2.3.1.-), no gene assigned.
- NAD(+) + an arachidoyl-[acp] <-> NADH(2-) + a trans-eicos-2-enoyl-[acp] in the intracellular. MNXR24515_i (EC 2.3.1.-), no gene assigned.
- H(+) + NADH(2-) + a trans-delta2-cis,cis-delta17,35-C54:3-[acp] <-> a cis,cis-delta17,35-C54:2-[acp] + NAD(+) in the intracellular. MNXR64041_i (EC 1.3.1.-), no gene assigned.
- a cis,cis-delta17,35-C54:2-[acp] + a malonyl-[acp] <-> a cis,cis-delta19,37-3-oxo-C56:2-[acp] + CO(2) + holo-[acyl-carrier protein] in the intracellular. MNXR64055_i (EC 2.3.1.179), no gene assigned.
- H(+) + a cis,cis-delta19,37-3-oxo-C56:2-[acp] + NADPH <-> a cis,cis-delta19,37-3-hydroxy-C56:2-[acp] + NADP(+) in the intracellular. MNXR64059_i (EC 1.1.1.100), encoded by MetaCyc_GJXR_252_MONOMER or MetaCyc_GJXR_1406_MONOMER or MetaCyc_GJXR_1539_MONOMER.